TCA cycle VI (Helicobacter) in an organism or community that the file does not name
Subsystem of ccme_p (ZOROLOLO/Chroococcidiopsis_GEM), a genome-scale metabolic model of an organism or community that the file does not name. It holds 27 reactions and 7 genes.

- O2 + L-Malate => H2O2 + Oxaloacetate in the cytosol. (S)-Malate:oxygen oxidoreductase (EC 1.1.5.4), no gene assigned.
- H2O + Acetyl-CoA + Oxaloacetate => H+ + CoA + Citrate in the cytosol. acetyl-CoA:oxaloacetate C-acetyltransferase (thioester-hydrolysing) (EC 2.3.3.3, 2.3.3.16, 2.3.3.1), encoded by NZ_CP083761_1_1704.
- Citrate <=> Isocitrate in the cytosol. citrate hydroxymutase (EC 4.2.1.3), encoded by NZ_CP083761_1_2860 or NZ_CP083761_1_706.
- NADP + Isocitrate => CO2 + NADPH + 2-Oxoglutarate in the cytosol. Isocitrate:NADP+ oxidoreductase (decarboxylating) (EC 1.1.1.42), encoded by NZ_CP083761_1_91.
- NADP + Isocitrate <=> H+ + NADPH + Oxalosuccinate in the cytosol. Isocitrate:NADP+ oxidoreductase (decarboxylating) (EC 1.1.1.42), encoded by NZ_CP083761_1_91.
- H+ + Oxalosuccinate => CO2 + 2-Oxoglutarate in the cytosol. oxalosuccinate carboxy-lyase (2-oxoglutarate-forming) (EC 1.1.1.42), encoded by NZ_CP083761_1_91.
- NADP + D-threo-Isocitric acid <=> H+ + NADPH + Oxalosuccinate in the cytosol. Isocitrate:NADP+ oxidoreductase (EC 1.1.1.42), encoded by NZ_CP083761_1_91.
- NADP + D-erythro-Isocitric acid <=> H+ + NADPH + Oxalosuccinate in the cytosol. Isocitrate:NADP+ oxidoreductase (EC 1.1.1.42), encoded by NZ_CP083761_1_91.
- Isocitrate <=> H2O + cis-Aconitate in the cytosol. isocitrate hydro-lyase (cis-aconitate-forming) (EC 4.2.1.3), encoded by NZ_CP083761_1_2860 or NZ_CP083761_1_706.
- Citrate <=> H2O + cis-Aconitate in the cytosol. citrate hydro-lyase (cis-aconitate-forming) (EC 4.2.1.3), encoded by NZ_CP083761_1_2860 or NZ_CP083761_1_706.
- D-threo-Isocitric acid <=> H2O + cis-Aconitate in the cytosol. isocitrate hydro-lyase (cis-aconitate-forming) (EC 4.2.1.3), encoded by NZ_CP083761_1_2860 or NZ_CP083761_1_706.
- D-erythro-Isocitric acid <=> H2O + cis-Aconitate in the cytosol. isocitrate hydro-lyase (cis-aconitate-forming) (EC 4.2.1.3), encoded by NZ_CP083761_1_2860 or NZ_CP083761_1_706.
- Citrate <=> D-threo-Isocitric acid in the cytosol. citrate hydroxymutase (EC 4.2.1.3), encoded by NZ_CP083761_1_2860 or NZ_CP083761_1_706.
- NADP + D-threo-Isocitric acid => CO2 + NADPH + 2-Oxoglutarate in the cytosol. Isocitrate:NADP+ oxidoreductase (decarboxylating) (EC 1.1.1.42), encoded by NZ_CP083761_1_91.
- Citrate <=> D-erythro-Isocitric acid in the cytosol. citrate hydroxymutase (EC 4.2.1.3), encoded by NZ_CP083761_1_2860 or NZ_CP083761_1_706.
- NADP + D-erythro-Isocitric acid => CO2 + NADPH + 2-Oxoglutarate in the cytosol. Isocitrate:NADP+ oxidoreductase (decarboxylating) (EC 1.1.1.42), encoded by NZ_CP083761_1_91.
- L-Malate <=> H2O + Fumarate in the cytosol. (S)-malate hydro-lyase (fumarate-forming) (EC 4.2.1.2), encoded by NZ_CP083761_1_5305.
- Fumarate + Menaquinol 8 => Succinate + Menaquinone 8 in the cytosol. fumarate reductase (EC 1.3.5.1), encoded by NZ_CP083761_1_1651 or NZ_CP083761_1_4861.
- Succinate + Ubiquinone-8 => Fumarate + Ubiquinol-8 in the cytosol. fumarate reductase complex (i.e. FRD, involved in anaerobic respiration, repressed in aerobic respiration) (EC 1.3.5.1), encoded by NZ_CP083761_1_1651 or NZ_CP083761_1_4861.
- Fumarate + 2-Demethylmenaquinol 8 => Succinate + 2-Demethylmenaquinone 8 in the cytosol. fumarate reductase (EC 1.3.5.1), encoded by NZ_CP083761_1_1651 or NZ_CP083761_1_4861.
- Succinate + Ubiquinone-6 => Fumarate + Ubiquinol-6 in the cytosol. Succinic dehydrogenase (EC 1.3.5.1), encoded by NZ_CP083761_1_1651 or NZ_CP083761_1_4861.
- Fumarate + Menaquinol6 => Succinate + Menaquinone6 in the cytosol. fumarate reductase (EC 1.3.5.1), encoded by NZ_CP083761_1_1651 or NZ_CP083761_1_4861.
- Fumarate [cytosol] + mql7 [extracellular space] <=> Succinate [cytosol] + Menaquinone 7 [extracellular space]. succinate dehydrogenase (menaquinol 7:0 proton) (EC 1.3.5.1), encoded by NZ_CP083761_1_1651 or NZ_CP083761_1_4861.
- L-Malate + Menaquinone6 => Oxaloacetate + Menaquinol6 in the cytosol. MDH4 (EC 1.1.5.4), no gene assigned.
- Fumarate [cytosol] + methymenaquinol 7 [extracellular space] => Succinate [cytosol] + methylmenaquinone 7 [extracellular space]. succinate dehydrogenase (methylmenaquinol 7: 0proton) (EC 1.3.5.1), encoded by NZ_CP083761_1_1651 or NZ_CP083761_1_4861.
- L-Malate + Menaquinone 8 => Oxaloacetate + Menaquinol 8 in the cytosol. Malate dehydrogenase (menaquinone 8 as acceptor) (EC 1.1.5.4), no gene assigned.
- L-Malate + Ubiquinone-8 => Oxaloacetate + Ubiquinol-8 in the cytosol. FAD-dependent malate dehydrogenase (EC 1.1.5.4), no gene assigned.

Genes: NZ_CP083761_1_91, NZ_CP083761_1_1704, NZ_CP083761_1_5305, NZ_CP083761_1_2860, NZ_CP083761_1_706, NZ_CP083761_1_1651, NZ_CP083761_1_4861